AGORA2 Escherichia coli P0299483 3: Citric acid cycle
Organism: Escherichia coli P0299483 3
25 reactions and 35 genes.

1. aconitase (half-reaction A, Citrate hydro-lyase) (ACONTa), EC 4.2.1.3
   Citrate ⇌ cis-Aconitate + H2O  (cytosol)
   Genes: ECP02994833_RS21520 or (ECP02994833_RS15715 and ECP02994833_RS15715)

2. aconitase (half-reaction B, Isocitrate hydro-lyase) (ACONTb), EC 4.2.1.3
   cis-Aconitate + H2O ⇌ Isocitrate  (cytosol)
   Genes: ECP02994833_RS21520 or (ECP02994833_RS15715 and ECP02994833_RS15715)

3. isocitrate dehydrogenase NAD irreversible (ICDHxi)
   Isocitrate + NAD+ → 2-Oxoglutarate + CO2 + NADH  (cytosol)

4. 2-oxoglutarate dehydrogenase (r0163c), EC 1.2.4.2
   2-Oxoglutarate + H+ + Thiamine diphosphate → 3-Carboxy-1-hydroxypropyl-ThPP + CO2  (cytosol)
   Genes: 1125650.3.374_13.peg or 1125650.3.998_11.peg or 1125650.3.999_12.peg

5. 3-Carboxy-1-hydroxypropyl-ThPP:lipoamide (3CARLPDH), EC 1.2.4.2
   3-Carboxy-1-hydroxypropyl-ThPP + lipoamide ⇌ S-Succinyldihydrolipoamide + Thiamine diphosphate  (cytosol)
   Genes: 1125650.3.374_13.peg or 1125650.3.998_11.peg or 1125650.3.999_12.peg

6. Isocitrate Dehydrogenase (NADP) (ICDHy), EC 1.1.1.42
   Isocitrate + NADP+ → 2-Oxoglutarate + CO2 + NADPH  (cytosol)
   Genes: 1125650.3.1473_7.peg

7. Isocitrate lyase (ICL), EC 4.1.3.1
   Isocitrate → glyoxylate + Succinate  (cytosol)
   Genes: 1125650.3.4476_41.peg

8. succinate dehydrogenase (SUCD1i)
   FAD + Succinate → FADH2 + Fumarate  (cytosol)

9. fumarate reductase (FRD2), EC 1.3.99.1
   Fumarate + Menaquinol 8 → Menaquinone 8 + Succinate  (cytosol)
   Genes: 1125650.3.4626_26.peg or 1125650.3.4627_24.peg or 1125650.3.4629_22.peg

10. Malate dehydrogenase (menaquinone 8 as acceptor) (MDH3), EC 1.1.5.4
   L-malate + Menaquinone 8 → Menaquinol 8 + Oxaloacetate  (cytosol)
   Genes: 1125650.3.2565_40.peg or 1125650.3.2567_40.peg

11. Malate Dehydrogenase (MDH), EC 1.1.1.299, 1.1.1.37
   L-malate + NAD+ ⇌ H+ + NADH + Oxaloacetate  (cytosol)
   Genes: 1125650.3.1129_38.peg or 1125650.3.3735_38.peg

12. Oxaloacetate synthase, reversible (OAASr), EC 2.3.3.1, 2.3.3.3, 4.1.3.7
   Citrate + CoA + H+ ⇌ Acetyl-CoA + H2O + Oxaloacetate  (cytosol)
   Genes: 1125650.3.992.peg

13. phosphoenolpyruvate carboxykinase (PPCK), EC 4.1.1.49
   ATP + Oxaloacetate → ADP + CO2 + Phosphoenolpyruvate  (cytosol)

14. succinate dehydrogenase (irreversible) (menaquinone8) (SUCDimq)
   Menaquinone 8 + Succinate → Fumarate + Menaquinol 8  (cytosol)
   Genes: 1125650.3.994_29.peg or 1125650.3.995_33.peg

15. fumarate reductase (FRD3), EC 1.3.99.1
   2-Demethylmenaquinol 8 + Fumarate → 2-Demethylmenaquinone 8 + Succinate  (cytosol)
   Genes: 1125650.3.4626_26.peg or 1125650.3.4627_24.peg or 1125650.3.4629_22.peg

16. succinate dehydrogenase (irreversible) (SUCDi), EC 1.3.5.2
   Ubiquinone-8 + Succinate → Fumarate + Ubiquinol-8  (cytosol)
   Genes: 1125650.3.994_29.peg or 1125650.3.995_33.peg

17. fumarate reductase (FRD7), EC 1.3.99.1
   Fumarate + Ubiquinol-8 → Ubiquinone-8 + Succinate  (cytosol)

18. succinyl-CoA synthetase (ADP-forming) (SUCOAS), EC 6.2.1.5
   ATP + CoA + Succinate ⇌ ADP + phosphate + Succinyl-CoA  (cytosol)
   Genes: 1125650.3.1000_21.peg or 1125650.3.1001_20.peg

19. succinyl-CoA:enzyme N6-(dihydrolipoyl)lysine S-succinyltransferase, irreversible (r0556ci)
   dihydrolipoamide + Succinyl-CoA → S-Succinyldihydrolipoamide + CoA  (cytosol)
   Genes: 1125650.3.374_13.peg or 1125650.3.998_11.peg or 1125650.3.999_12.peg

20. Fumarase (FUM), EC 4.2.1.2
   Fumarate + H2O ⇌ L-malate  (cytosol)
   Genes: 1125650.3.1911_36.peg or 1125650.3.1912_34.peg or 1125650.3.4595_34.peg or 1125650.3.4613_36.peg

21. (S)-Malate:FAD oxidoreductase, irreversible (MALFADOi)
   FAD + L-malate → FADH2 + Oxaloacetate  (cytosol)
   Genes: ECP02994833_RS11265 or ECP02994833_RS11260

22. Malate dehydrogenase (ubiquinone 8 as acceptor) (MDH2), EC 1.1.5.4
   L-malate + Ubiquinone-8 → Oxaloacetate + Ubiquinol-8  (cytosol)
   Genes: 1125650.3.2565_40.peg or 1125650.3.2567_40.peg

23. malic enzyme (NAD) (ME1), EC 1.1.1.38
   L-malate + NAD+ → CO2 + NADH + Pyruvate  (cytosol)
   Genes: ECP02994833_RS14875

24. Citrate Lyase (CITL), EC 4.1.3.6
   Citrate → Acetate + Oxaloacetate  (cytosol)
   Genes: ECP02994833_RS19100 or ECP02994833_RS19105 or ECP02994833_RS19095

25. succinate dehyrdogenase (SUCD4), EC 1.3.99.1
   FADH2 + Ubiquinone-8 ⇌ FAD + Ubiquinol-8  (cytosol)
   Genes: ((ECP02994833_RS01610 or ECP02994833_RS18590) and (ECP02994833_RS01605 or ECP02994833_RS18595)) or ECP02994833_RS0123830 or ECP02994833_RS18600

Genes: 1125650.3.374_13.peg, 1125650.3.998_11.peg, 1125650.3.999_12.peg, ECP02994833_RS21520, ECP02994833_RS15715, ECP02994833_RS19100, ECP02994833_RS19105, ECP02994833_RS19095, 1125650.3.4626_26.peg, 1125650.3.4627_24.peg, 1125650.3.4629_22.peg, 1125650.3.1911_36.peg, 1125650.3.1912_34.peg, 1125650.3.4595_34.peg, 1125650.3.4613_36.peg, 1125650.3.1473_7.peg, 1125650.3.4476_41.peg, ECP02994833_RS11265, ECP02994833_RS11260, 1125650.3.1129_38.peg, 1125650.3.3735_38.peg, 1125650.3.2565_40.peg, 1125650.3.2567_40.peg, ECP02994833_RS14875, 1125650.3.992.peg, ECP02994833_RS01610, ECP02994833_RS18590, ECP02994833_RS01605, ECP02994833_RS18595, ECP02994833_RS0123830, ECP02994833_RS18600, 1125650.3.994_29.peg, 1125650.3.995_33.peg, 1125650.3.1000_21.peg, 1125650.3.1001_20.peg